# 2-Oxocarboxylic acid metabolism - Spiroplasma monobiae
KEGG pathway smoo01210
Organism: Spiroplasma monobiae (Prokaryotes > Bacteria > Mycoplasmatota > Spiroplasma)
Genes are placed on KEGG's reference pathway by orthology. The organism may not use every step.
Only part of this genome's gene assignments is listed here.
Class: Pathway map

[Reactions]
- 2-Oxoglutarate => Succinyl-CoA. 2-Oxoglutarate + CoA + NAD+ <=> Succinyl-CoA + CO2 + NADH + H+ (R08549, EC 1.2.1.105). Catalysed by dihydrolipoyl dehydrogenase: pdhD (SMONO_v1c01260).
- 2-Oxoadipate => Glutaryl-CoA. 2-Oxoadipate + CoA + NAD+ <=> Glutaryl-CoA + CO2 + NADH + H+ (R01933, EC 1.2.1.-). Catalysed by dihydrolipoyl dehydrogenase: pdhD.
- Pyruvate => Acetyl-CoA. Pyruvate + CoA + NAD+ <=> Acetyl-CoA + CO2 + NADH + H+ (R00209, EC 1.2.1.104). Catalysed by pyruvate dehydrogenase E1 component subunit alpha: pdhA (SMONO_v1c01230); pyruvate dehydrogenase E1 component subunit beta: pdhB (SMONO_v1c01240); dihydrolipoyl dehydrogenase: pdhD; pyruvate dehydrogenase E2 component (dihydrolipoyllysine-residue acetyltransferase): pdhC (SMONO_v1c01250).
- 3-Methyl-2-oxobutanoic acid => 2-Methylpropanoyl-CoA. 3-Methyl-2-oxobutanoic acid + CoA + NAD+ <=> 2-Methylpropanoyl-CoA + CO2 + NADH + H+ (R01210, EC 1.2.1.25). Catalysed by dihydrolipoyl dehydrogenase: pdhD.
- (S)-3-Methyl-2-oxopentanoic acid => (S)-2-Methylbutanoyl-CoA. (S)-3-Methyl-2-oxopentanoic acid + CoA + NAD+ <=> (S)-2-Methylbutanoyl-CoA + CO2 + NADH + H+ (R03171, EC 1.2.1.25). Catalysed by dihydrolipoyl dehydrogenase: pdhD.
- 4-Methyl-2-oxopentanoate => 3-Methylbutanoyl-CoA. 4-Methyl-2-oxopentanoate + CoA + NAD+ <=> 3-Methylbutanoyl-CoA + CO2 + NADH + H+ (R01651, EC 1.2.1.25). Catalysed by dihydrolipoyl dehydrogenase: pdhD.

[Modules complete in this genome]
- Pyruvate oxidation, pyruvate => acetyl-CoA (M00307)
